One subsystem of AGORA2 Acinetobacter lwoffii CIP 70 31, a genome-scale metabolic model of Acinetobacter lwoffii CIP 70 31, version 2.01: 4 reactions and 5 genes.

1. Adenine Phosphoribosyltransferase, EC 2.4.2.7, 2.4.2.8
   Adenine + 5-Phospho-alpha-D-ribose 1-diphosphate => AMP + Diphosphate  (cytosol)
   Genes: F924_RS14030 or WP_005104654.1
   Rhea 16612; KEGG R00190; MetaNetX MNXR95482

2. Guanine Phosphoribosyltransferase, EC 2.4.2.22, 2.4.2.7, 2.4.2.8
   Guanine + 5-Phospho-alpha-D-ribose 1-diphosphate => GMP + Diphosphate  (cytosol)
   Genes: F924_RS15400
   Rhea 25427; KEGG R01229; MetaNetX MNXR100409

3. Hypoxanthine Phosphoribosyltransferase (Hypoxanthine), EC 2.4.2.8
   Hypoxanthine + 5-Phospho-alpha-D-ribose 1-diphosphate => IMP + Diphosphate  (cytosol)
   Genes: F924_RS15400
   Rhea 17976; KEGG R01132; MetaNetX MNXR100752

4. uracil phosphoribosyltransferase, EC 2.4.2.9
   5-Phospho-alpha-D-ribose 1-diphosphate + uracil => Diphosphate + UMP  (cytosol)
   Genes: (upp [WP_004280765.1] or F924_RS11060) and unknown gene
   KEGG R00966; MetaNetX MNXR105142

Genes: F924_RS14030, WP_005104654.1, F924_RS15400, upp, F924_RS11060

Subsystem: Nucleotide salvage pathway